A KEGG organism pathway
Organism: Limosilactobacillus fermentum CECT 5716 (Prokaryotes > Bacteria > Bacilli > Limosilactobacillus)
The steps and any description are KEGG's general ones. This genome's genes are matched to them by orthology.

Interactions and regulation (reference wiring, genes placed by orthology):
- Key: -> activation, -| inhibition, => induced expression, =| repressed expression, --- binding, -+- dissociation, ..> indirect effect, -/- lost interaction, ... state change.
- beta-Lactam antibiotics -| LC40_0765 [mrcA]; LC40_0849 [pbp2A]

Genes:
- LC40_0765: Penicillin binding protein 1A [K05366; EC 2.4.99.28, 3.4.16.4]
- LC40_0849: Penicillin binding protein [K12555; EC 2.4.99.28, 3.4.16.4]

This pathway is beta-Lactam resistance - Limosilactobacillus fermentum CECT 5716.
KEGG pathway lfr01501
Class: Human Diseases > Drug resistance: antimicrobial

The beta-lactam antibiotics are the most widely used group of antibiotics, which exert their effect by interfering with the structural crosslinking of peptidoglycans in bacterial cell walls. Over the past decades, a rapid increase in the number of beta-lactam-resistant clinical isolates is observed. Bacterial resistance to beta-lactam antibiotics can be achieved by any of the following strategies: producing inactivating enzymes called beta-lactamases, altering the beta-lactam targets of penicillin-binding proteins (PBPs), reducing transport of beta-lactams into the periplasmic space via changes in porins, and using the mechanisms for exclusion of beta-lactams by way of efflux pumps. Resistance may result from intrinsic properties of organisms, through gene mutations, and through plasmid- and transposon-specified genes.
